Fructose and mannose metabolism in Pseudomonas putida KT2440
Subsystem of RA4 (SystemsBioinformatics/pub-data), a genome-scale metabolic model of Pseudomonas putida KT2440. It holds 17 reactions and 22 genes.

reaction | equation | compartment | EC | gene rule | PMID
D-mannose 6-phosphate 1,6-phosphomutase | D-Mannose 6-phosphate ⇌ D-Mannose 1-phosphate | system | 5.4.2.8 | PP_5288 or PP_1777 | -
GTP:alpha-D-mannose-1-phosphate guanylyltransferase | GTP + D-Mannose 1-phosphate ⇌ Diphosphate + GDP-mannose | system | 2.7.7.13 | PP_1277 or PP_1776 | -
GDP-D-mannose:NAD+ 6-oxidoreductase | H2O + 2 NAD+ + GDP-mannose → 2 NADH + 2 H+ + GDP-D-mannuronate | system | 1.1.1.132 | PP_1288 | -
GDP-alpha-D-mannose 4,6-hydro-lyase (GDP-4-dehydro-alpha-D-rhamnose-forming); | GDP-mannose ⇌ H2O + GDP-4-dehydro-6-deoxy-D-mannose | system | 4.2.1.47 | PP_1799 | -
GDP-6-deoxy-D-mannose:NAD+ 4-oxidoreductase | NAD+ + GDP-6-deoxy-D-mannose ⇌ NADH + H+ + GDP-4-dehydro-6-deoxy-D-mannose | system | 1.1.1.187, 1.1.1.281 | PP_1803 or PP_1785 or PP_1800 | -
GDP-6-deoxy-D-mannose:NADP+ 4-oxidoreductase | NADP+ + GDP-6-deoxy-D-mannose ⇌ NADPH + H+ + GDP-4-dehydro-6-deoxy-D-mannose | system | 1.1.1.187, 1.1.1.281 | PP_1803 or PP_1785 or PP_1800 | -
D-mannose-6-phosphate aldose-ketose-isomerase | D-Mannose 6-phosphate ⇌ beta-D-Fructose 6-phosphate | system | 5.3.1.8 | PP_1277 or PP_1776 | -
D-Mannitol-1-phosphate:NAD+ 5-oxidoreductase | NAD+ + D-Mannitol 1-phosphate ⇌ NADH + H+ + beta-D-Fructose 6-phosphate | system | 1.1.1.17 | PP_2052 | -
L-Fuculose-1-phosphate lactaldehyde-lyase | L-Fuculose 1-phosphate ⇌ Glycerone phosphate + (S)-Lactaldehyde | system | 4.1.2.17 | PP_2037 or PP_2871 | -
D-fructose 1-phosphate D-glyceraldehyde-3-phosphate-lyase | D-Fructose 1-phosphate ⇌ Glycerone phosphate + D-Glyceraldehyde | system | 4.1.2.13 | PP_4960 | -
protein-N(pi)-phosphohistidine:D-fructose 1-phosphotransferase | D-Fructose + Protein N(pi)-phospho-L-histidine ⇌ Protein histidine + D-Fructose 1-phosphate | system | 2.7.1.202 | PP_0793 or PP_0795 | -
ATP:D-fructose-1-phosphate 6-phosphotransferase | ATP + D-Fructose 1-phosphate → ADP + beta-D-Fructose 1,6-bisphosphate | system | 2.7.1.56 | PP_0794 | -
L-fuconate hydro-lyase | L-Fuconate ⇌ H2O + 2-Dehydro-3-deoxy-L-fuconate | system | 4.2.1.68 | PP_2831 | -
R10690 | NAD+ + 2-Dehydro-3-deoxy-L-fuconate ⇌ NADH + H+ + 2,4-Diketo-3-deoxy-L-fuconate | system | 1.1.1.- | PP_1953 or PP_1274 | -
Poly(beta-D-mannuronate) C5-epimerase | (beta-D-Mannuronate)n → (Alginate)n | system | 5.1.3.37 | PP_1283 | -
Poly(beta-D-1,4-mannuronide) lyase | (Alginate)n → Oligouronide with 4-deoxy-alpha-L-erythro-hex-4-enopyranuronosyl group | system | 4.2.2.3, 4.2.2.11 | PP_1281 | -
L-fucose:NAD+ 1-oxidoreductase | NAD+ + 6-Deoxy-L-galactose ⇌ NADH + H+ + L-Fucono-1,5-lactone | system | 1.1.1.122 | PP_4932 | -